Pathway: Citrate cycle (TCA cycle) - Methanosarcina sp. 795
KEGG pathway metw00020
Organism: Methanosarcina sp. 795 (Prokaryotes > Archaea > Methanobacteriota > Methanosarcina)
Genes are placed on KEGG's reference pathway by orthology. The organism may not use every step.
Only part of this genome's gene assignments is listed here.
Class: Metabolism > Carbohydrate metabolism

The citrate cycle (TCA cycle, Krebs cycle) is an important aerobic pathway for the final steps of the oxidation of carbohydrates and fatty acids. The cycle starts with acetyl-CoA, the activated form of acetate, derived from glycolysis and pyruvate oxidation for carbohydrates and from beta oxidation of fatty acids. The two-carbon acetyl group in acetyl-CoA is transferred to the four-carbon compound of oxaloacetate to form the six-carbon compound of citrate. In a series of reactions two carbons in citrate are oxidized to CO2 and the reaction pathway supplies NADH for use in the oxidative phosphorylation and other metabolic processes. The pathway also supplies important precursor metabolites including 2-oxoglutarate. At the end of the cycle the remaining four-carbon part is transformed back to oxaloacetate. According to the genome sequence data, many organisms seem to lack genes for the full cycle, but contain genes for specific segments.

## Reactions
  Acetyl-CoA + Oxaloacetate <=> Citrate. Citrate + CoA <=> Acetyl-CoA + H2O + Oxaloacetate (R00351, EC 2.3.3.3). Catalysed by citrate (Re)-synthase: AAY43_01775.
  2-Oxoglutarate <=> Succinyl-CoA. 2 Reduced ferredoxin + Succinyl-CoA + CO2 + 2 H+ <=> 2 Oxidized ferredoxin + 2-Oxoglutarate + CoA (R01197, EC 1.2.7.11, 1.2.7.3). Catalysed by 2-oxoglutarate/2-oxoacid ferredoxin oxidoreductase subunit alpha: AAY43_06825.
  Succinate <=> Fumarate. Quinone + Succinate <=> Hydroquinone + Fumarate (R02164, EC 1.3.5.1). Catalysed by succinate dehydrogenase iron-sulfur subunit: AAY43_09335.
  Pyruvate <=> Acetyl-CoA. 2 Reduced ferredoxin + Acetyl-CoA + CO2 + 2 H+ <=> 2 Oxidized ferredoxin + Pyruvate + CoA (R01196, EC 1.2.7.1, 1.2.7.11). Catalysed by pyruvate ferredoxin oxidoreductase alpha subunit: porA (AAY43_03210); pyruvate ferredoxin oxidoreductase beta subunit: AAY43_03205; 2-oxoglutarate/2-oxoacid ferredoxin oxidoreductase subunit alpha: AAY43_06825.

## Modules complete in this genome
  Citrate cycle, first carbon oxidation, oxaloacetate => 2-oxoglutarate (M00010)
